100_or_mb1_mdr_rdr_dp_mb2_lib_bz_fix (JorgeAEP/JorgeEspejel_MasterThesis): Central Metabolism
Organism: an organism or community that the file does not name
6 reactions and 7 genes.
The model file names no subsystems; reactions are grouped by the subsystem or pathway that their identifiers have in BiGG, VMH, KEGG or MetaCyc, so a group may be only a fragment of its pathway.

1. Glycerol-3-phosphate dehydrogenase (FAD), EC 1.1.5.3, 1.1.99.5
   FAD + Glycerol 3-phosphate ⇌ Dihydroxyacetone phosphate + FADH2  (cytosol)
   Genes: DNMBOK_04369

2. Isobutyryl-CoA mutase, EC 5.4.99.13
   Butanoyl-CoA ⇌ Isobutyryl-CoA  (cytosol)
   Genes: DNMBOK_02001

3. Inositol 2-dehydrogenase, EC 1.1.1.18
   Myo-Inositol + NAD+ → 2-Inosose + H+ + NADH  (cytosol)

4. 3-oxoacid CoA-transferase (Succinyl-CoA: acetoacetate), EC 2.8.3.5
   Acetoacetate + Succinyl-CoA ⇌ Acetoacetyl-CoA + Succinate  (cytosol)
   Genes: DNMBOK_00420 or DNMBOK_00421 or (DNMBOK_00420 and DNMBOK_00421)

5. Fumarate reductase / succinate dehydrogenase (irreversible) (periplasmic, membrane potential dissipating)
   2 H+ [periplasm] + Menaquinone 8 [cytosol] + Succinate [cytosol] → Fumarate [cytosol] + 2 H+ [cytosol] + Menaquinol 8 [cytosol]
   Genes: DNMBOK_00188 and DNMBOK_00189 and DNMBOK_00190

6. Vinylacetyl-CoA Delta-isomerase, EC 5.3.3.3
   Vinylacetyl-CoA ⇌ Crotonoyl-CoA  (cytosol)